One subsystem of CP058975 (sDiegoMart/coralme), a genome-scale metabolic model of an organism or community that the file does not name: 14 reactions and 16 genes.
The model file names no subsystems; reactions are grouped by the subsystem or pathway that their identifiers have in BiGG, VMH, KEGG or MetaCyc, so a group may be only a fragment of its pathway.

1. Sedoheptulose 7-phosphate isomerase, EC 5.3.1.28
   Sedoheptulose 7-phosphate -> D-Glycero-D-manno-heptose 7-phosphate  (cytosol)
   Genes: G_PA14_57500

2. D-glycero-D-manno-heptose 7-phosphate kinase, EC 2.7.1.167, 2.7.7.70
   ATP + D-Glycero-D-manno-heptose 7-phosphate -> ADP + H+ + D-Glycero-D-manno-heptose 1,7-bisphosphate  (cytosol)
   Genes: G_PA14_66060

3. D-glycero-D-manno-heptose 1,7-bisphosphate phosphatase, EC 3.1.3.82, 3.1.3.83
   H2O + D-Glycero-D-manno-heptose 1,7-bisphosphate -> Phosphate + D-Glycero-D-manno-heptose 1-phosphate  (cytosol)
   Genes: G_PA14_00070

4. D-glycero-D-manno-hepose 1-phosphate adenyltransferase, EC 2.7.7.70, 2.7.1.167
   ATP + H+ + D-Glycero-D-manno-heptose 1-phosphate -> Diphosphate + ADP-D-glycero-D-manno-heptose  (cytosol)
   Genes: G_PA14_66060

5. ADP-D-glycero-D-manno-heptose epimerase, EC 5.1.3.20
   ADP-D-glycero-D-manno-heptose -> ADP-L-glycero-D-manno-heptose  (cytosol)
   Genes: G_PA14_20890

6. Undecaprenyl phosphate transport (cytoplasm to periplasm)
   Undecaprenyl phosphate [periplasm] -> Undecaprenyl phosphate [cytosol]

7. UDP-3-O-acetylglucosamine deacetylase, EC 3.5.1.108
   H2O + PA_u3aga -> Acetate + UDP-3-O-(3-hydroxytetradecanoyl)-D-glucosamine  (cytosol)
   Genes: G_PA14_57260

8. UDP-3-O-(3-hydroxymyristoyl)glucosamine acyltransferase, EC 2.3.1.191
   (R)-3-Hydroxytetradecanoyl-[acyl-carrier protein] + UDP-3-O-(3-hydroxytetradecanoyl)-D-glucosamine -> H+ + Acyl carrier protein + UDP-2,3-bis(3-hydroxytetradecanoyl)glucosamine  (cytosol)
   Genes: G_PA14_17180

9. Lipid A disaccaride synthase, EC 2.4.1.182
   2,3-Bis(3-hydroxytetradecanoyl)-beta-D-glucosaminyl 1-phosphate + UDP-2,3-bis(3-hydroxytetradecanoyl)glucosamine -> H+ + UDP + Lipid A Disaccharide  (cytosol)
   Genes: G_PA14_17220

10. UDP-sugar hydrolase, EC 3.6.1.54
   H2O + UDP-2,3-bis(3-hydroxytetradecanoyl)glucosamine -> 2 H+ + UMP + 2,3-Bis(3-hydroxytetradecanoyl)-beta-D-glucosaminyl 1-phosphate  (cytosol)
   Genes: G_PA14_41400

11. 3-deoxy -D-manno-octulosonic -acid 8-phosphate synthase, EC 2.5.1.55
   H2O + D-Arabinose 5-phosphate + Phosphoenolpyruvate -> Phosphate + 3-Deoxy-D-manno-octulosonate 8-phosphate  (cytosol)
   Genes: G_PA14_17310

12. 3-deoxy-manno-octulosonate-8-phosphatase, EC 3.1.3.45
   H2O + 3-Deoxy-D-manno-octulosonate 8-phosphate -> Phosphate + 3-Deoxy-D-manno-2-octulosonate  (cytosol)
   Genes: G_PA14_57900

13. 3-deoxy-manno-octulosonate cytidylyltransferase, EC 2.7.7.38
   CTP + 3-Deoxy-D-manno-2-octulosonate -> Diphosphate + CMP-3-deoxy-D-manno-octulosonate  (cytosol)
   Genes: G_PA14_25530

14. KDO(2)-lipid IV A transport via ABC system (periplasm to extracellular), EC 3.6.3.-
   ATP [cytosol] + H2O [cytosol] + Pseudomonas aeruginosa KDO2-lipidA [periplasm] -> ADP [cytosol] + Phosphate [cytosol] + H+ [cytosol] + Pseudomonas aeruginosa KDO2-lipidA [extracellular space]
   Genes: G_PA14_14510 and G_PA14_14500 and G_PA14_57930 and G_PA14_57920 and G_PA14_07770

Genes: G_PA14_20890, G_PA14_66060, G_PA14_00070, G_PA14_17220, G_PA14_57500, G_PA14_17180, G_PA14_57260, G_PA14_41400, G_PA14_17310, G_PA14_57900, G_PA14_25530, G_PA14_14510, G_PA14_14500, G_PA14_57930, G_PA14_57920, G_PA14_07770

Subsystem: Lipopolysaccharide Biosynthesis / Recycling